AGORA2 Staphylococcus aureus subsp aureus NCTC 8325: Beta-alanine metabolism
Organism: Staphylococcus aureus subsp aureus NCTC 8325
4 reactions and 3 genes.

reaction | equation | compartment | EC | gene rule | PMID
Aminobutyraldehyde Dehydrogenase | 4-Aminobutanal + Water + Nicotinamide adenine dinucleotide → 4-Aminobutanoate + 2 proton + Nicotinamide adenine dinucleotide - reduced | cytosol | 1.2.1.-, 1.2.1.19, 1.2.1.3 | SAOUHSC_02142 or SAOUHSC_02363 | -
4-Aminobutyraldehyde:nad[c]+ oxidoreductase | 4-Aminobutanal + Water + Nicotinamide adenine dinucleotide phosphate ⇌ 4-Aminobutanoate + 2 proton + Nicotinamide adenine dinucleotide phosphate - reduced | cytosol | 1.2.1.3 | SAOUHSC_02142 or SAOUHSC_02363 | -
Aspartate 1-Decarboxylase | L-aspartate + proton → beta-alanine + Carbon dioxide | cytosol | 4.1.1.11, 4.1.1.15 | 93061.5.2636.peg | -
Beta-Aminopropion Aldehyde:NAD+ Oxidoreductase | beta-Aminopropion aldehyde + Water + Nicotinamide adenine dinucleotide → beta-alanine + 2 proton + Nicotinamide adenine dinucleotide - reduced | cytosol | - | SAOUHSC_02363 or SAOUHSC_02142 | -

Genes: SAOUHSC_02142, SAOUHSC_02363, 93061.5.2636.peg